Pathway: Pentose and glucuronate interconversions - Enterococcus sp. CR-Ec1
KEGG pathway eni00040
Organism: Enterococcus sp. CR-Ec1 (Prokaryotes > Bacteria > Bacilli > Enterococcus)
The steps and any description are KEGG's general ones. This genome's genes are matched to them by orthology.
Only part of this genome's gene assignments is listed here.
Class: Metabolism > Carbohydrate metabolism

Reactions:
D-Xylulose <=> D-Xylulose 5-phosphate. ATP + D-Xylulose <=> ADP + D-Xylulose 5-phosphate (R01639, EC 2.7.1.17). Catalysed by xylulokinase: xylB (CXM95_14590).
D-Glucose 1-phosphate => UDP-glucose. UTP + D-Glucose 1-phosphate <=> Diphosphate + UDP-glucose (R00289, EC 2.7.7.9). Catalysed by UTP--glucose-1-phosphate uridylyltransferase: galU (CXM95_10740).
D-Altronate => 2-Dehydro-3-deoxy-D-gluconate. D-Altronate <=> 2-Dehydro-3-deoxy-D-gluconate + H2O (R01540, EC 4.2.1.7). Catalysed by altronate hydrolase: CXM95_07155.
3-Dehydro-L-gulonate 6-phosphate => L-Xylulose 5-phosphate. 3-Dehydro-L-gulonate 6-phosphate + H+ <=> L-Xylulose 5-phosphate + CO2 (R07125, EC 4.1.1.85). Catalysed by 3-dehydro-L-gulonate-6-phosphate decarboxylase: ulaD (CXM95_00840).
L-Xylulose <=> L-Xylulose 1-phosphate. ATP + L-Xylulose <=> ADP + L-Xylulose 1-phosphate (R01902, EC 2.7.1.5). Catalysed by rhamnulokinase: rhaB (CXM95_13115).
L-Xylulose 1-phosphate <=> Glycerone phosphate + Glycolaldehyde (R01785, EC 4.1.2.19). Catalysed by rhamnulose-1-phosphate aldolase: rhaD (CXM95_13105).
L-Ribulose 5-phosphate <=> D-Xylulose 5-phosphate (R05850, EC 5.1.3.4). Catalysed by L-ribulose-5-phosphate 4-epimerase: araD (CXM95_00850), araD (CXM95_02270).
